One subsystem of 657317.3 (emmamglass/Bacterial_Pathogens_GENRE_Database), a genome-scale metabolic model of Agathobacter rectalis M104/1: 8 reactions and 13 genes.
The model file names no subsystems; reactions are grouped by the subsystem or pathway that their identifiers have in BiGG, VMH, KEGG or MetaCyc, so a group may be only a fragment of its pathway.
The model names genes by KEGG entries, such as era:ERE_09610. These are probably homologs, not this organism's own genes.

1. 2-Keto-4-Hydroxyglutaric Aldolase, EC 4.1.3.16, 4.1.3.42
   4-Hydroxy-2-oxoglutarate <=> Glyoxalate + Pyruvate  (cytosol)
   Genes: era:ERE_09610 or rgn:RGna_15170

2. Glycolate dehydrogenase (NAD), EC 1.1.1.26, 1.1.1.29, 1.1.99.14
   NAD + Glycolate <=> NADH + Glyoxalate + H+  (cytosol)
   Genes: era:ERE_25970

3. 1,2-Ethanediol:Nad+ Oxidoreductase, EC 1.1.1.77
   1,2-Ethanediol + NAD <=> Glycolaldehyde + NADH + H+  (cytosol)
   Genes: ert:EUR_21180

4. Phosphoglycolate Phosphatase, Glyoxysomal, EC 3.1.3.18
   2-Phosphoglycolate + H2O => Phosphate + Glycolate  (cytosol)
   Genes: ere:EUBREC_0355 or spq:SPAB_03413 or era:ERE_30400 or era:ERE_20170

5. (R,R)-Tartrate Hydro-Lyase (Oxaloacetate-Forming), EC 4.2.1.32
   Tartrate => H2O + Oxaloacetate  (cytosol)
   Genes: ere:EUBREC_3080 or ere:EUBREC_3081

6. Formyltetrahydrofolate Hydrolase, EC 3.5.1.10
   H2O + 10-Formyltetrahydrofolate <=> Formate + H+ + Tetrahydrofolate  (cytosol)
   Genes: hje:HacjB3_04890

7. Nad+ Oxidoreductase, EC 1.17.1.9, 1.2.1.2
   NAD + Formate => NADH + CO2  (cytosol)
   Genes: mff:MFFC18_30690

8. CAT, EC 1.11.1.21, 1.11.1.6
   2 H2O2 => 2 H2O + O2  (cytosol)
   Genes: rsa:RSal33209_0845

Subsystem: Glyoxylate and dicarboxylate metabolism